A KEGG organism pathway
Organism: Paenibacillus sp. FSL R5-0345 (Prokaryotes > Bacteria > Bacilli > Paenibacillus)
The steps and any description are KEGG's general ones. This genome's genes are matched to them by orthology.

Genes
- R50345_27810: preprotein translocase subunit SecY [K03076]
- R50345_27990: preprotein translocase subunit SecE [K03073]
- R50345_00980: preprotein translocase subunit SecG [K03075]
- R50345_23910: hypothetical protein [K03072]
- R50345_23905: hypothetical protein [K03074]
- R50345_23940: preprotein translocase subunit YajC [K03210]
- R50345_30805: membrane protein [K03217]
- secA (R50345_28535): preprotein translocase subunit SecA [K03070; EC 7.4.2.8]
- R50345_13415: preprotein translocase subunit SecA [K03070; EC 7.4.2.8]
- R50345_19015: signal recognition particle [K03106; EC 3.6.5.4]
- R50345_13640: cell division protein FtsY [K03110]
- R50345_16075: arsenic ABC transporter ATPase [K01551; EC 7.3.2.7, 7.3.-.-]
- R50345_16125: arsenic ABC transporter ATPase [K01551; EC 7.3.2.7, 7.3.-.-]
- R50345_27310: arsenic ABC transporter ATPase [K01551; EC 7.3.2.7, 7.3.-.-]
- R50345_04870: translocase [K03116]
- R50345_04875: preprotein translocase subunit TatC [K03118]
- R50345_11710: signal peptidase [K03100; EC 3.4.21.89]
- R50345_02920: signal peptidase I [K03100; EC 3.4.21.89]
- R50345_18960: signal peptidase I [K03100; EC 3.4.21.89]
- R50345_22975: signal peptidase II [K03101; EC 3.4.23.36]
- R50345_01805: signal peptidase [K13280; EC 3.4.21.89]

This pathway is Protein export - Paenibacillus sp. FSL R5-0345.
KEGG pathway paef03060
Class: Genetic Information Processing > Folding, sorting and degradation
